Metabolic pathways - Bacillus subtilis BSn5 (part 7 of 8)
KEGG pathway bsn01100
Organism: Bacillus subtilis BSn5 (Prokaryotes > Bacteria > Bacilli > Bacillus)
The steps and any description are KEGG's general ones. This genome's genes are matched to them by orthology.
Only part of this genome's gene assignments is listed here.

Further reactions
- L-Homocysteine <=> L-Methionine. S-Methyl-L-methionine + L-Homocysteine <=> 2 L-Methionine (R11063, EC 2.1.1.10). Catalysed by homocysteine S-methyltransferase: mmuM (BSn5_12775).
- meso-2,6-Diaminoheptanedioate <=> UDP-N-acetylmuramoyl-L-alanyl-gamma-D-glutamyl-meso-2,6-diaminopimelate. ATP + UDP-N-acetylmuramoyl-L-alanyl-D-glutamate + meso-2,6-Diaminoheptanedioate <=> ADP + Orthophosphate + UDP-N-acetylmuramoyl-L-alanyl-gamma-D-glutamyl-meso-2,6-diaminopimelate (R02788, EC 6.3.2.13). Catalysed by UDP-N-acetylmuramoyl-L-alanyl-D-glutamate--2,6-diaminopimelate ligase: murE (BSn5_19690).
- UDP-N-acetylmuramoyl-L-alanyl-gamma-D-glutamyl-meso-2,6-diaminopimelate <=> UDP-N-acetylmuramoyl-L-alanyl-D-glutamyl-6-carboxy-L-lysyl-D-alanyl-D-alanine. ATP + UDP-N-acetylmuramoyl-L-alanyl-gamma-D-glutamyl-meso-2,6-diaminopimelate + D-Alanyl-D-alanine <=> ADP + Orthophosphate + UDP-N-acetylmuramoyl-L-alanyl-D-glutamyl-6-carboxy-L-lysyl-D-alanyl-D-alanine (R04617, EC 6.3.2.10). Catalysed by UDP-N-acetylmuramoyl-tripeptide--D-alanyl-D-alanine ligase: BSn5_13915.
- UDP-N-acetylmuramoyl-L-alanyl-D-glutamyl-6-carboxy-L-lysyl-D-alanyl-D-alanine <=> Undecaprenyl-diphospho-N-acetylmuramoyl-L-alanyl-D-glutamyl-meso-2,6-diaminopimeloyl-D-alanyl-D-alanine. UDP-N-acetylmuramoyl-L-alanyl-D-glutamyl-6-carboxy-L-lysyl-D-alanyl-D-alanine + di-trans,poly-cis-Undecaprenyl phosphate <=> UMP + Undecaprenyl-diphospho-N-acetylmuramoyl-L-alanyl-D-glutamyl-meso-2,6-diaminopimeloyl-D-alanyl-D-alanine (R05630, EC 2.7.8.13). Catalysed by phospho-N-acetylmuramoyl-pentapeptide-transferase: mraY (BSn5_19700).
- Undecaprenyl-diphospho-N-acetylmuramoyl-L-alanyl-D-glutamyl-meso-2,6-diaminopimeloyl-D-alanyl-D-alanine <=> Undecaprenyl-diphospho-N-acetylmuramoyl-(N-acetylglucosamine)-L-alanyl-D-glutamyl-meso-2,6-diaminopimeloyl-D-alanyl-D-alanine. Undecaprenyl-diphospho-N-acetylmuramoyl-L-alanyl-D-glutamyl-meso-2,6-diaminopimeloyl-D-alanyl-D-alanine + UDP-N-acetyl-alpha-D-glucosamine <=> Undecaprenyl-diphospho-N-acetylmuramoyl-(N-acetylglucosamine)-L-alanyl-D-glutamyl-meso-2,6-diaminopimeloyl-D-alanyl-D-alanine + UDP (R05032, EC 2.4.1.227). Catalysed by UDP-N-acetylglucosamine--N-acetylmuramyl-(pentapeptide) pyrophosphoryl-undecaprenol N-acetylglucosamine transferase: murG (BSn5_19715).
- Sucrose <=> D-Glucose + D-Fructose. Sucrose + H2O <=> D-Fructose + D-Glucose (R00801, EC 3.2.1.10, 3.2.1.20, 3.2.1.26). Catalysed by oligo-1,6-glucosidase: BSn5_08210, BSn5_13000; alpha-glucosidase: BSn5_06520; beta-fructofuranosidase: BSn5_10005.
- D-Glucose <=> Sucrose. D-Glucose + Levan <=> Sucrose + Levan (R05140, EC 2.4.1.10). Catalysed by levansucrase: BSn5_08155.
- alpha,alpha'-Trehalose 6-phosphate <=> D-Glucose. H2O + alpha,alpha'-Trehalose 6-phosphate <=> D-Glucose + D-Glucose 6-phosphate (R00837, EC 3.2.1.122, 3.2.1.93). Catalysed by trehalose-6-phosphate hydrolase: BSn5_15800; maltose-6'-phosphate glucosidase: BSn5_15990.
- Cellulose <=> Cellodextrin. Cellulose + H2O <=> Cellulose + Cellodextrin (R11307, EC 3.2.1.4). Catalysed by endoglucanase: BSn5_00410.
- Cellodextrin <=> Cellobiose (R11308, EC 3.2.1.4). Catalysed by endoglucanase: BSn5_00410.
- D-Glucuronolactone <=> D-Glucarate. D-Glucuronolactone + NAD+ + 2 H2O <=> D-Glucarate + NADH + H+ (R02957, EC 1.2.1.3). Catalysed by aldehyde dehydrogenase (NAD+): BSn5_01000, BSn5_09980, BSn5_10435, BSn5_10960.
- D-Glucarate <=> 5-Dehydro-4-deoxy-D-glucarate. D-Glucarate <=> 5-Dehydro-4-deoxy-D-glucarate + H2O (R02752, EC 4.2.1.40). Catalysed by glucarate dehydratase: BSn5_12815.
- 5-Dehydro-4-deoxy-D-glucarate <=> 2,5-Dioxopentanoate. 5-Dehydro-4-deoxy-D-glucarate <=> 2,5-Dioxopentanoate + H2O + CO2 (R02279, EC 4.2.1.41). Catalysed by 5-dehydro-4-deoxyglucarate dehydratase: BSn5_12800.
- 2,5-Dioxopentanoate <=> 2-Oxoglutarate. 2,5-Dioxopentanoate + NAD+ + H2O <=> 2-Oxoglutarate + NADH + H+ (R11768, EC 1.2.1.-). Catalysed by alpha-ketoglutaric semialdehyde dehydrogenase: BSn5_12805.
- D-Glucarate <=> 2-Dehydro-3-deoxy-D-glucarate. D-Glucarate <=> 2-Dehydro-3-deoxy-D-glucarate + H2O (R08056, EC 4.2.1.40). Catalysed by glucarate dehydratase: BSn5_12815.
- L-Xylulose <=> L-Xylulose 1-phosphate. ATP + L-Xylulose <=> ADP + L-Xylulose 1-phosphate (R01902, EC 2.7.1.5). Catalysed by rhamnulokinase: BSn5_06455.
- L-Arabinose <=> L-Ribulose (R01761, EC 5.3.1.4). Catalysed by L-arabinose isomerase: BSn5_05230.
- O-Succinyl-L-homoserine <=> 2-Oxobutanoate. O-Succinyl-L-homoserine + H2O <=> 2-Oxobutanoate + Succinate + Ammonia (R00999, EC 2.5.1.48). Catalysed by cystathionine gamma-synthase: BSn5_17860.
- O-Succinyl-L-homoserine <=> L-Homocysteine. O-Succinyl-L-homoserine + Hydrogen sulfide <=> L-Homocysteine + Succinate (R01288, EC 2.5.1.48). Catalysed by cystathionine gamma-synthase: BSn5_17860.
- Indole-3-acetaldehyde <=> Indole-3-acetate. Indole-3-acetaldehyde + NAD+ + H2O <=> Indole-3-acetate + NADH + H+ (R02678, EC 1.2.1.3). Catalysed by aldehyde dehydrogenase (NAD+): BSn5_01000, BSn5_09980, BSn5_10435, BSn5_10960.
- 3-Hydroxyanthranilate <=> Cinnavalininate. 2 3-Hydroxyanthranilate + 4 Oxygen <=> Cinnavalininate + 2 Superoxide + 2 Hydrogen peroxide + 2 H+ (R02670, EC 1.11.1.6). Catalysed by catalase: BSn5_10335, BSn5_10550, BSn5_16285.
- Nicotinate D-ribonucleotide <=> Nicotinate. Nicotinate D-ribonucleotide + Diphosphate + ADP + Orthophosphate <=> Nicotinate + 5-Phospho-alpha-D-ribose 1-diphosphate + ATP + H2O + H+ (R01724, EC 6.3.4.21). Catalysed by nicotinate phosphoribosyltransferase: BSn5_06770.
- Nicotinate D-ribonucleotide <=> Nicotinate D-ribonucleoside. Nicotinate D-ribonucleotide + H2O <=> Nicotinate D-ribonucleoside + Orthophosphate (R03346, EC 3.1.3.5). Catalysed by 5'-nucleotidase: BSn5_07075; 2',3'-cyclic-nucleotide 2'-phosphodiesterase / 3'-nucleotidase / 5'-nucleotidase: BSn5_15815.
- Nicotinate D-ribonucleoside <=> Nicotinate. Nicotinate D-ribonucleoside + Orthophosphate <=> Nicotinate + alpha-D-Ribose 1-phosphate + H+ (R02295, EC 2.4.2.1). Catalysed by purine-nucleoside phosphorylase: BSn5_02255; purine-nucleoside phosphorylase: deoD.
- NAD+ <=> NADP+. ATP + NAD+ <=> ADP + NADP+ (R00104, EC 2.7.1.23). Catalysed by NAD+ kinase: ppnK (BSn5_05615), ppnK (BSn5_17720).
- NAD+ <=> Nicotinamide. NAD+ + Histone N6-acetyl-L-lysine + H2O <=> Nicotinamide + Histone-L-lysine + O-Acetyl-ADP-ribose + H+ (R10633, EC 2.3.1.286). Catalysed by NAD-dependent protein deacetylase/lipoamidase: BSn5_16700.
- NAD+ <=> Nicotinamide. NAD+ + Protein N6-acetyl-L-lysine + H2O <=> Nicotinamide + Protein lysine + O-Acetyl-ADP-ribose + H+ (R10634, EC 2.3.1.286). Catalysed by NAD-dependent protein deacetylase/lipoamidase: BSn5_16700.
- dGDP <=> dGTP. dGTP + Pyruvate <=> dGDP + Phosphoenolpyruvate (R01858, EC 2.7.1.40). Catalysed by pyruvate kinase: BSn5_05420.
- dGDP <=> dGMP. ATP + dGMP <=> ADP + dGDP (R02090, EC 2.7.4.8). Catalysed by guanylate kinase: gmk.
- dCDP <=> dCMP. ATP + dCMP <=> ADP + dCDP (R01665, EC 2.7.4.25). Catalysed by CMP/dCMP kinase: cmk.
- 4-Methyl-2-oxopentanoate <=> L-Leucine. L-Leucine + H2O + NAD+ <=> 4-Methyl-2-oxopentanoate + Ammonia + NADH + H+ (R01088, EC 1.4.1.9). Catalysed by leucine dehydrogenase: BSn5_02575.
- Links Enzyme N6-(lipoyl)lysine + 4-Methyl-2-oxopentanoate and [Dihydrolipoyllysine-residue (2-methylpropanoyl)transferase] S-(3-methylbutanoyl)dihydrolipoyllysine. 4-Methyl-2-oxopentanoate + Enzyme N6-(lipoyl)lysine <=> [Dihydrolipoyllysine-residue (2-methylpropanoyl)transferase] S-(3-methylbutanoyl)dihydrolipoyllysine + CO2 (R01702, EC 1.2.4.4). Catalysed by 2-oxoisovalerate dehydrogenase E1 component subunit alpha: BSn5_02560; 2-oxoisovalerate dehydrogenase E1 component subunit beta: BSn5_02555.
- 1,4-beta-D-Mannan <=> D-Mannose. 1,4-beta-D-Mannan + (n-1) H2O <=> n D-Mannose (R01332, EC 3.2.1.78). Catalysed by mannan endo-1,4-beta-mannosidase: BSn5_03860, BSn5_14475.
- L-Alanine <=> Pyruvate. L-Alanine + NAD+ + H2O <=> Pyruvate + Ammonia + NADH + H+ (R00396, EC 1.4.1.1). Catalysed by alanine dehydrogenase: BSn5_06855.
- L-Alanine <=> D-Alanine (R00401, EC 5.1.1.1). Catalysed by alanine racemase: BSn5_00125, BSn5_13950.
- 2,3-Dihydroxytoluene <=> 2-Hydroxy-6-keto-2,4-heptadienoate. 2,3-Dihydroxytoluene + Oxygen <=> 2-Hydroxy-6-keto-2,4-heptadienoate (R04089, EC 1.13.11.2). Catalysed by catechol 2,3-dioxygenase: BSn5_16020.
- Formate <=> CO2. Formate + NAD+ <=> H+ + CO2 + NADH (R00519, EC 1.17.1.9). Catalysed by formate dehydrogenase major subunit: BSn5_04395, BSn5_18040.
- Formate <=> Oxalate. Oxalate <=> Formate + CO2 (R00522, EC 4.1.1.2). Catalysed by oxalate decarboxylase: BSn5_00710, BSn5_07540.
- N(omega)-Hydroxyarginine <=> Nitric oxide. 2 N(omega)-Hydroxyarginine + Reduced flavodoxin + 2 Oxygen <=> 2 L-Citrulline + 2 Nitric oxide + Oxidized flavodoxin + 2 H2O (R11713, EC 1.14.14.47). Catalysed by nitric-oxide synthase, bacterial: BSn5_15720.
- L-Arginine <=> D-Arginine (R00567, EC 5.1.1.10). Catalysed by amino-acid racemase: BSn5_08145.
- D-Arginine <=> 5-Guanidino-2-oxopentanoate. D-Arginine + 2-Oxo acid <=> 5-Guanidino-2-oxopentanoate + D-Amino acid (R02924, EC 2.6.1.21). Catalysed by D-alanine transaminase: BSn5_16710.
- L-Arginine <=> N(omega)-Hydroxyarginine. 2 L-Arginine + 2 Reduced flavodoxin + 2 Oxygen <=> 2 N(omega)-Hydroxyarginine + 2 Oxidized flavodoxin + 2 H2O (R11712, EC 1.14.14.47). Catalysed by nitric-oxide synthase, bacterial: BSn5_15720.
- L-Citrulline <=> L-Arginine. 2 L-Arginine + 3 Reduced flavodoxin + 4 Oxygen <=> 2 L-Citrulline + 2 Nitric oxide + 3 Oxidized flavodoxin + 4 H2O (R11711, EC 1.14.14.47). Catalysed by nitric-oxide synthase, bacterial: BSn5_15720.
- Indole <=> L-Tryptophan. L-Serine + Indole <=> L-Tryptophan + H2O (R00674, EC 4.2.1.20). Catalysed by tryptophan synthase alpha chain: trpA; tryptophan synthase beta chain: BSn5_01795.
- Pyridoxamine phosphate <=> Pyridoxamine. ATP + Pyridoxamine <=> ADP + Pyridoxamine phosphate (R02493, EC 2.7.1.35). Catalysed by pyridoxine kinase: BSn5_09995.
- D-Glucono-1,5-lactone <=> beta-D-Glucose. beta-D-Glucose + NAD+ <=> D-Glucono-1,5-lactone + NADH + H+ (R01520, EC 1.1.1.47). Catalysed by glucose 1-dehydrogenase: BSn5_12995, BSn5_13570.
- D-Glucono-1,5-lactone <=> beta-D-Glucose. beta-D-Glucose + NADP+ <=> D-Glucono-1,5-lactone + NADPH + H+ (R01521, EC 1.1.1.47). Catalysed by glucose 1-dehydrogenase: BSn5_12995, BSn5_13570.
- D-Gluconic acid <=> 6-Phospho-D-gluconate. ATP + D-Gluconic acid <=> ADP + 6-Phospho-D-gluconate (R01737, EC 2.7.1.12). Catalysed by gluconokinase: BSn5_11040.
- 2-Dehydro-3-deoxy-D-gluconate <=> (4S)-4,6-Dihydroxy-2,5-dioxohexanoate. 2-Dehydro-3-deoxy-D-gluconate + NAD+ <=> (4S)-4,6-Dihydroxy-2,5-dioxohexanoate + NADH + H+ (R01542, EC 1.1.1.127). Catalysed by 2-dehydro-3-deoxy-D-gluconate 5-dehydrogenase: BSn5_01540.
- O-Phospho-L-serine <=> L-Cysteine. O-Phospho-L-serine + Hydrogen sulfide <=> L-Cysteine + Orthophosphate (R07274, EC 2.5.1.47). Catalysed by cysteine synthase: BSn5_05835, BSn5_11935.
- Thiamine <=> 5-(2-Hydroxyethyl)-4-methylthiazole + 4-Amino-5-hydroxymethyl-2-methylpyrimidine. Thiamine + H2O <=> 4-Amino-5-hydroxymethyl-2-methylpyrimidine + 5-(2-Hydroxyethyl)-4-methylthiazole + H+ (R02133, EC 3.5.99.2). Catalysed by thiaminase (transcriptional activator TenA): BSn5_17740.
- 4-Amino-5-aminomethyl-2-methylpyrimidine <=> 4-Amino-5-hydroxymethyl-2-methylpyrimidine. 4-Amino-5-aminomethyl-2-methylpyrimidine + H2O <=> 4-Amino-5-hydroxymethyl-2-methylpyrimidine + Ammonia (R09993, EC 3.5.99.2). Catalysed by thiaminase (transcriptional activator TenA): BSn5_17740.
- Tryptamine <=> Indole-3-acetaldehyde. Tryptamine + H2O + Oxygen <=> Indole-3-acetaldehyde + Ammonia + Hydrogen peroxide (R02173, EC 1.4.3.4). Catalysed by monoamine oxidase: BSn5_00840.
- Thymine <=> Thymidine. Thymidine + Orthophosphate <=> Thymine + 2-Deoxy-D-ribose 1-phosphate (R01570, EC 2.4.2.2). Catalysed by pyrimidine-nucleoside phosphorylase: BSn5_10730.
- Thymidine <=> dTMP. ATP + Thymidine <=> ADP + dTMP (R01567, EC 2.7.1.21). Catalysed by thymidine kinase: BSn5_09480.
- Thymidine <=> dTMP. dTMP + H2O <=> Thymidine + Orthophosphate (R01569, EC 3.1.3.5). Catalysed by 5'-nucleotidase: BSn5_07075; 2',3'-cyclic-nucleotide 2'-phosphodiesterase / 3'-nucleotidase / 5'-nucleotidase: BSn5_15815.
- 7,8-Diaminononanoate <=> 8-Amino-7-(carboxyamino)nonanoate. 7,8-Diaminononanoate + CO2 <=> 8-Amino-7-(carboxyamino)nonanoate (R12933, EC 6.3.3.3). Catalysed by dethiobiotin synthetase: bioD.
- 3-Hydroxypimeloyl-CoA <=> 3-Oxopimeloyl-CoA. 3-Hydroxypimeloyl-CoA + NAD+ <=> 3-Oxopimeloyl-CoA + NADH + H+ (R05305, EC 1.1.1.35). Catalysed by 3-hydroxyacyl-CoA dehydrogenase: BSn5_07320.
- 3-Oxopimeloyl-CoA <=> Glutaryl-CoA. 3-Oxopimeloyl-CoA + CoA <=> Glutaryl-CoA + Acetyl-CoA (R05586, EC 2.3.1.16). Catalysed by acetyl-CoA acyltransferase: BSn5_07315.
- Biotin <=> Biotinyl-5'-AMP. ATP + Biotin <=> Diphosphate + Biotinyl-5'-AMP (R01074, EC 6.3.4.15). Catalysed by BirA family transcriptional regulator, biotin operon repressor / biotin---[acetyl-CoA-carboxylase] ligase: BSn5_01695.
- Biotinyl-5'-AMP <=> Holo-[carboxylase]. Biotinyl-5'-AMP + Apo-[carboxylase] <=> AMP + Holo-[carboxylase] (R05145, EC 6.3.4.15). Catalysed by BirA family transcriptional regulator, biotin operon repressor / biotin---[acetyl-CoA-carboxylase] ligase: BSn5_01695.
- Allantoate <=> (S)-Ureidoglycine. Allantoate + H2O <=> (S)-Ureidoglycine + Ammonia + CO2 (R02423, EC 3.5.3.9). Catalysed by allantoate deiminase: BSn5_07160.
- Urea <=> HCO3-. Urea + 2 H2O <=> HCO3- + 2 Ammonia (R13420, EC 3.5.1.5). Catalysed by urease subunit alpha: ureC (BSn5_09260); urease subunit beta: BSn5_09265; urease subunit gamma: ureA (BSn5_09270).
- HCO3- <=> CO2. HCO3- + H+ <=> CO2 + H2O (R10092, EC 4.2.1.1). Catalysed by carbonic anhydrase: BSn5_06190, BSn5_08265.
- (S)-Ureidoglycine <=> Glycine. (S)-Ureidoglycine + Glyoxylate <=> Glycine + Oxalureate (R10908, EC 2.6.1.112). Catalysed by (S)-ureidoglycine---glyoxylate transaminase: BSn5_07155.
- Starch <=> Dextrin. Starch <=> Dextrin + Maltose (R02112, EC 3.2.1.1, 3.2.1.133). Catalysed by alpha-amylase: BSn5_13100; cyclomaltodextrinase / maltogenic alpha-amylase / neopullulanase: BSn5_08240.
- Cyclomaltodextrin <=> Maltodextrin. Cyclomaltodextrin + H2O <=> Maltodextrin (R03122, EC 3.2.1.54). Catalysed by cyclomaltodextrinase / maltogenic alpha-amylase / neopullulanase: BSn5_08240.
- Maltodextrin <=> Maltose. Maltodextrin + H2O <=> Maltose (R11262, EC 3.2.1.1, 3.2.1.133). Catalysed by alpha-amylase: BSn5_13100; cyclomaltodextrinase / maltogenic alpha-amylase / neopullulanase: BSn5_08240.
- Maltose <=> D-Glucose. Maltose + H2O <=> 2 D-Glucose (R00028, EC 3.2.1.20). Catalysed by alpha-glucosidase: BSn5_06520.
- Maltose <=> D-Glucose. Maltose + Orthophosphate <=> D-Glucose + beta-D-Glucose 1-phosphate (R01555, EC 2.4.1.8). Catalysed by maltose phosphorylase: BSn5_08215.
- Tetrahydrobiopterin <=> 7,8-Dihydrobiopterin. Tetrahydrobiopterin + NADP+ <=> 7,8-Dihydrobiopterin + NADPH + H+ (R11765, EC 1.5.1.3). Catalysed by dihydrofolate reductase: BSn5_01365.
- Tyramine <=> 4-Hydroxyphenylacetaldehyde. Tyramine + H2O + Oxygen <=> 4-Hydroxyphenylacetaldehyde + Ammonia + Hydrogen peroxide (R02382, EC 1.4.3.4). Catalysed by monoamine oxidase: BSn5_00840.
- Reduced FMN <=> FMN. Reduced FMN + NADP+ <=> FMN + NADPH + H+ (R05706, EC 1.5.1.38, 1.5.1.39). Catalysed by FMN reductase (NADPH): BSn5_10040; FMN reductase [NAD(P)H]: BSn5_13535.
- Reduced FMN <=> Prenylated FMNH2. Dimethylallyl phosphate + Reduced FMN <=> Prenylated FMNH2 + Orthophosphate (R11225, EC 2.5.1.129). Catalysed by flavin prenyltransferase: BSn5_13410.
- L-Ribulose 5-phosphate <=> L-Ribulose. ATP + L-Ribulose <=> ADP + L-Ribulose 5-phosphate (R02439, EC 2.7.1.16). Catalysed by L-ribulokinase: BSn5_05225.
- S-(Hydroxymethyl)glutathione <=> S-Formylglutathione. S-(Hydroxymethyl)glutathione + NAD+ <=> S-Formylglutathione + NADH + H+ (R06983, EC 1.1.1.284). Catalysed by S-(hydroxymethyl)glutathione dehydrogenase / alcohol dehydrogenase: BSn5_04190.
- Molybdoenzyme molybdenum cofactor <=> Guanylyl molybdenum cofactor. Molybdoenzyme molybdenum cofactor + GTP <=> Guanylyl molybdenum cofactor + Diphosphate (R11581, EC 2.7.7.77). Catalysed by molybdenum cofactor guanylyltransferase: BSn5_19200.
- Dopamine <=> 3,4-Dihydroxyphenylacetaldehyde. Dopamine + H2O + Oxygen <=> 3,4-Dihydroxyphenylacetaldehyde + Ammonia + Hydrogen peroxide (R04300, EC 1.4.3.4). Catalysed by monoamine oxidase: BSn5_00840.
- 3-Methoxytyramine <=> 3-Methoxy-4-hydroxyphenylacetaldehyde. 3-Methoxytyramine + H2O + Oxygen <=> 3-Methoxy-4-hydroxyphenylacetaldehyde + Hydrogen peroxide + Ammonia (R04890, EC 1.4.3.4). Catalysed by monoamine oxidase: BSn5_00840.
- 5-Oxoproline <=> L-Glutamate. ATP + 5-Oxoproline + 2 H2O <=> ADP + Orthophosphate + L-Glutamate (R00251, EC 3.5.2.9). Catalysed by 5-oxoprolinase (ATP-hydrolysing) subunit A: BSn5_13640.
- Propanoate <=> Propanoyl-CoA. ATP + Propanoate + CoA <=> AMP + Diphosphate + Propanoyl-CoA (R00925, EC 6.2.1.1). Catalysed by acetyl-CoA synthetase: BSn5_05625, BSn5_05695.
- Propanoate <=> Propanoyl phosphate. ATP + Propanoate <=> ADP + Propanoyl phosphate (R01353, EC 2.7.2.1). Catalysed by acetate kinase: BSn5_05575.
- D-Tagatose 6-phosphate <=> D-Tagatose 1,6-bisphosphate. D-Tagatose 6-phosphate + ATP <=> D-Tagatose 1,6-bisphosphate + ADP (R03236, EC 2.7.1.11). Catalysed by 6-phosphofructokinase 1: BSn5_05425.
- D-Tagatose 6-phosphate <=> D-Tagatose 1,6-bisphosphate. CTP + D-Tagatose 6-phosphate <=> CDP + D-Tagatose 1,6-bisphosphate (R03237, EC 2.7.1.11). Catalysed by 6-phosphofructokinase 1: BSn5_05425.
- D-Tagatose 6-phosphate <=> D-Tagatose 1,6-bisphosphate. UTP + D-Tagatose 6-phosphate <=> UDP + D-Tagatose 1,6-bisphosphate (R03238, EC 2.7.1.11). Catalysed by 6-phosphofructokinase 1: BSn5_05425.
- D-Tagatose 6-phosphate <=> D-Tagatose 1,6-bisphosphate. ITP + D-Tagatose 6-phosphate <=> IDP + D-Tagatose 1,6-bisphosphate (R03239, EC 2.7.1.11). Catalysed by 6-phosphofructokinase 1: BSn5_05425.
- myo-Inositol 4-phosphate <=> myo-Inositol. myo-Inositol 4-phosphate + H2O <=> myo-Inositol + Orthophosphate (R01186, EC 3.1.3.25). Catalysed by myo-inositol-1(or 4)-monophosphatase: BSn5_19420.
- 4-Aminobutyraldehyde <=> 4-Aminobutanoate. 4-Aminobutyraldehyde + NADP+ + H2O <=> 4-Aminobutanoate + NADPH + H+ (R01986, EC 1.2.1.3). Catalysed by aldehyde dehydrogenase (NAD+): BSn5_01000, BSn5_09980, BSn5_10435, BSn5_10960.
- 4-Aminobutyraldehyde <=> 4-Aminobutanoate. 4-Aminobutyraldehyde + NAD+ + H2O <=> 4-Aminobutanoate + NADH + H+ (R02549, EC 1.2.1.3). Catalysed by aldehyde dehydrogenase (NAD+): BSn5_01000, BSn5_09980, BSn5_10435, BSn5_10960.
- Putrescine <=> N-Acetylputrescine. Acetyl-CoA + Putrescine <=> CoA + N-Acetylputrescine (R01154, EC 2.3.1.57). Catalysed by diamine N-acetyltransferase: BSn5_03925.
- L-Noradrenaline <=> 3,4-Dihydroxymandelaldehyde. L-Noradrenaline + H2O + Oxygen <=> 3,4-Dihydroxymandelaldehyde + Ammonia + Hydrogen peroxide (R02532, EC 1.4.3.4). Catalysed by monoamine oxidase: BSn5_00840.
- 3,4-Dihydroxymandelaldehyde <=> L-Adrenaline. L-Adrenaline + H2O + Oxygen <=> 3,4-Dihydroxymandelaldehyde + Methylamine + Hydrogen peroxide (R02919, EC 1.4.3.4). Catalysed by monoamine oxidase: BSn5_00840.
- L-Metanephrine <=> 3-Methoxy-4-hydroxyphenylglycolaldehyde. L-Metanephrine + H2O + Oxygen <=> 3-Methoxy-4-hydroxyphenylglycolaldehyde + Hydrogen peroxide + Methylamine (R04894, EC 1.4.3.4). Catalysed by monoamine oxidase: BSn5_00840.
- 3,4-Dihydroxymandelaldehyde <=> 3,4-Dihydroxyphenylethyleneglycol. 3,4-Dihydroxyphenylethyleneglycol + NAD+ <=> 3,4-Dihydroxymandelaldehyde + NADH + H+ (R04880, EC 1.1.1.1). Catalysed by S-(hydroxymethyl)glutathione dehydrogenase / alcohol dehydrogenase: BSn5_04190.
- L-Normetanephrine <=> 3-Methoxy-4-hydroxyphenylglycolaldehyde. L-Normetanephrine + H2O + Oxygen <=> 3-Methoxy-4-hydroxyphenylglycolaldehyde + Ammonia + Hydrogen peroxide (R04893, EC 1.4.3.4). Catalysed by monoamine oxidase: BSn5_00840.
- L-Glutamate 5-semialdehyde <=> L-Glutamate. L-Glutamate 5-semialdehyde + NAD+ + H2O <=> L-Glutamate + NADH + H+ (R00245, EC 1.2.1.88). Catalysed by 1-pyrroline-5-carboxylate dehydrogenase: BSn5_09885, BSn5_13185.
- 3'-Phosphoadenylyl sulfate <=> Adenylyl sulfate. 3'-Phosphoadenylyl sulfate + H2O <=> Adenylyl sulfate + Orthophosphate (R00508, EC 3.1.3.7). Catalysed by bifunctional oligoribonuclease and PAP phosphatase NrnA: BSn5_05465.
- D-Galactose <=> D-Tagatose (R13545, EC 5.3.1.4). Catalysed by L-arabinose isomerase: BSn5_05230.
- Arabinan <=> L-Arabinose. Arabinan + H2O <=> Arabinan + L-Arabinose (R01762, EC 3.2.1.55). Catalysed by alpha-L-arabinofuranosidase: BSn5_05080, BSn5_05190; arabinoxylan arabinofuranohydrolase: BSn5_00425.
- Lactose <=> alpha-D-Glucose + D-Galactose. Lactose + H2O <=> alpha-D-Glucose + D-Galactose (R01678, EC 3.2.1.23). Catalysed by beta-galactosidase: BSn5_15445.
- Raffinose <=> Sucrose. Raffinose + H2O <=> D-Galactose + Sucrose (R01103, EC 3.2.1.22). Catalysed by alpha-galactosidase: BSn5_05990.
- Raffinose <=> Melibiose. Raffinose + H2O <=> Melibiose + D-Fructose (R02410, EC 3.2.1.26). Catalysed by beta-fructofuranosidase: BSn5_10005.
- Melibiose <=> D-Glucose. Melibiose + H2O <=> D-Galactose + D-Glucose (R01101, EC 3.2.1.22). Catalysed by alpha-galactosidase: BSn5_05990.
- Stachyose <=> D-Gal alpha 1->6D-Gal alpha 1->6D-Glucose. Stachyose + H2O <=> D-Gal alpha 1->6D-Gal alpha 1->6D-Glucose + D-Fructose (R03635, EC 3.2.1.26). Catalysed by beta-fructofuranosidase: BSn5_10005.
- D-Gal alpha 1->6D-Gal alpha 1->6D-Glucose <=> D-Galactose. D-Gal alpha 1->6D-Gal alpha 1->6D-Glucose + H2O <=> D-Galactose + Melibiose (R05549, EC 3.2.1.22). Catalysed by alpha-galactosidase: BSn5_05990.
- Raffinose <=> Stachyose. Stachyose + H2O <=> Raffinose + D-Galactose (R03634, EC 3.2.1.22). Catalysed by alpha-galactosidase: BSn5_05990.
- sn-Glycerol 3-phosphate <=> Glycerone phosphate. sn-Glycerol 3-phosphate + NAD+ <=> Glycerone phosphate + NADH + H+ (R00842, EC 1.1.1.94). Catalysed by glycerol-3-phosphate dehydrogenase (NAD(P)+): gpsA (BSn5_01895).
- sn-Glycerol 3-phosphate <=> Glycerone phosphate. sn-Glycerol 3-phosphate + NADP+ <=> Glycerone phosphate + NADPH + H+ (R00844, EC 1.1.1.94). Catalysed by glycerol-3-phosphate dehydrogenase (NAD(P)+): gpsA.
- sn-Glycerol 3-phosphate <=> Glycerol. ATP + Glycerol <=> ADP + sn-Glycerol 3-phosphate (R00847, EC 2.7.1.30). Catalysed by glycerol kinase: glpK (BSn5_16525).
- sn-Glycerol 3-phosphate <=> Glycerone phosphate. sn-Glycerol 3-phosphate + FAD <=> Glycerone phosphate + FADH2 (R00848, EC 1.1.5.3). Catalysed by glycerol-3-phosphate dehydrogenase: BSn5_16530.
- sn-Glycerol 3-phosphate <=> 1-Acyl-sn-glycerol 3-phosphate. Acyl phosphate + sn-Glycerol 3-phosphate <=> 1-Acyl-sn-glycerol 3-phosphate + Orthophosphate (R12241, EC 2.3.1.275). Catalysed by acyl phosphate:glycerol-3-phosphate acyltransferase: BSn5_00370.
- 1,2-Diacyl-sn-glycerol <=> Phosphatidate. ATP + 1,2-Diacyl-sn-glycerol <=> ADP + Phosphatidate (R02240, EC 2.7.1.107). Catalysed by diacylglycerol kinase (ATP): BSn5_15265.
- 1,2-Diacyl-sn-glycerol <=> 3-D-Glucosyl-1,2-diacylglycerol. UDP-glucose + 1,2-Diacyl-sn-glycerol <=> UDP + 3-D-Glucosyl-1,2-diacylglycerol (R02689, EC 2.4.1.315). Catalysed by processive 1,2-diacylglycerol beta-glucosyltransferase: BSn5_01420.
- 3-D-Glucosyl-1,2-diacylglycerol <=> Diglucosyldiacylglycerol. 3-D-Glucosyl-1,2-diacylglycerol + UDP-glucose <=> Diglucosyldiacylglycerol + UDP (R04377, EC 2.4.1.315). Catalysed by processive 1,2-diacylglycerol beta-glucosyltransferase: BSn5_01420.
- Diglucosyldiacylglycerol <=> Glycerophosphoglycoglycerolipid. Phosphatidylglycerol + Diglucosyldiacylglycerol <=> 1,2-Diacyl-sn-glycerol + Glycerophosphoglycoglycerolipid (R05081, EC 2.7.8.20). Catalysed by lipoteichoic acid synthase: BSn5_02975, BSn5_07600, BSn5_15540, BSn5_15760.
- alpha-Kojibiosyldiacylglycerol <=> Glycerophosphoglycoglycerolipid. Phosphatidylglycerol + alpha-Kojibiosyldiacylglycerol <=> 1,2-Diacyl-sn-glycerol + Glycerophosphoglycoglycerolipid (R10849, EC 2.7.8.20). Catalysed by lipoteichoic acid synthase: BSn5_02975, BSn5_07600, BSn5_15540, BSn5_15760.
- N-Acetyl-D-glucosamine 6-phosphate <=> D-Glucosamine 6-phosphate. N-Acetyl-D-glucosamine 6-phosphate + H2O <=> D-Glucosamine 6-phosphate + Acetate (R02059, EC 3.5.1.25). Catalysed by N-acetylglucosamine-6-phosphate deacetylase: BSn5_08440.
- N-Acetyl-D-glucosamine 6-phosphate <=> N-Acetylmuramic acid 6-phosphate. (R)-Lactate + N-Acetyl-D-glucosamine 6-phosphate <=> N-Acetylmuramic acid 6-phosphate + H2O (R08555, EC 4.2.1.126). Catalysed by N-acetylmuramic acid 6-phosphate etherase: murQ (BSn5_12440).
- 3-(Methylthio)propanoate <=> 1,2-Dihydroxy-5-(methylthio)pent-1-en-3-one. 1,2-Dihydroxy-5-(methylthio)pent-1-en-3-one + Oxygen <=> 3-(Methylthio)propanoate + Formate + CO (R07363, EC 1.13.11.53). Catalysed by 1,2-dihydroxy-3-keto-5-methylthiopentene dioxygenase: BSn5_18855.
- Phytic acid <=> D-myo-Inositol 1,2,4,5,6-pentakisphosphate. Phytic acid + H2O <=> D-myo-Inositol 1,2,4,5,6-pentakisphosphate + Orthophosphate (R03371, EC 3.1.3.8). Catalysed by 3-phytase: BSn5_01290.
- Lactosylceramide <=> Globotriaosylceramide. H2O + Globotriaosylceramide <=> D-Galactose + Lactosylceramide (R05961, EC 3.2.1.22). Catalysed by alpha-galactosidase: BSn5_05990.
- Pectate <=> 4-(4-Deoxy-alpha-D-gluc-4-enuronosyl)-D-galacturonate. Pectate <=> 4-(4-Deoxy-alpha-D-gluc-4-enuronosyl)-D-galacturonate + Pectate (R02361, EC 4.2.2.2). Catalysed by pectate lyase: BSn5_15680; pectate lyase C: BSn5_08410.
- 5-Dehydro-4-deoxy-D-glucuronate <=> (4S)-4,6-Dihydroxy-2,5-dioxohexanoate (R04383, EC 5.3.1.17). Catalysed by 4-deoxy-L-threo-5-hexosulose-uronate ketol-isomerase: BSn5_01535.
- CDP-diacylglycerol <=> Phosphatidylglycerophosphate. CDP-diacylglycerol + sn-Glycerol 3-phosphate <=> CMP + Phosphatidylglycerophosphate (R01801, EC 2.7.8.5). Catalysed by CDP-diacylglycerol---glycerol-3-phosphate 3-phosphatidyltransferase: BSn5_20565.
- D-Glucose 6-phosphate <=> D-Glucose. ATP + D-Glucose <=> ADP + D-Glucose 6-phosphate (R00299, EC 2.7.1.2). Catalysed by glucokinase: BSn5_02980.
- D-Glucose 6-phosphate <=> D-Fructose 6-phosphate (R00771, EC 5.3.1.9). Catalysed by glucose-6-phosphate isomerase: pgi.
- D-Ornithine <=> 5-Amino-2-oxopentanoic acid. D-Ornithine + 2-Oxo acid <=> 5-Amino-2-oxopentanoic acid + D-Amino acid (R02459, EC 2.6.1.21). Catalysed by D-alanine transaminase: BSn5_16710.
- Lactosylceramide <=> Glucosylceramide. Lactosylceramide + H2O <=> Glucosylceramide + D-Galactose (R03355, EC 3.2.1.23). Catalysed by beta-galactosidase: BSn5_15445.
- Glutathione <=> Cys-Gly. Glutathione + H2O <=> Cys-Gly + L-Glutamate (R00494, EC 3.4.19.13). Catalysed by gamma-glutamyltranspeptidase / glutathione hydrolase: BSn5_00565, BSn5_08970.
- Cys-Gly <=> Glycine + L-Cysteine. Cys-Gly + H2O <=> L-Cysteine + Glycine (R00899, EC 3.4.11.1). Catalysed by leucyl aminopeptidase: BSn5_06915.
- Glutathione <=> (5-L-Glutamyl)-L-amino acid. Glutathione + L-Amino acid <=> Cys-Gly + (5-L-Glutamyl)-L-amino acid (R01262, EC 2.3.2.2). Catalysed by gamma-glutamyltranspeptidase / glutathione hydrolase: BSn5_00565, BSn5_08970.
- R-S-Glutathione <=> R-S-Cysteinylglycine. R-S-Glutathione + H2O <=> R-S-Cysteinylglycine + L-Glutamate (R03916, EC 2.3.2.2). Catalysed by gamma-glutamyltranspeptidase / glutathione hydrolase: BSn5_00565, BSn5_08970.
- R-S-Cysteinylglycine <=> S-Substituted L-cysteine. R-S-Cysteinylglycine + H2O <=> S-Substituted L-cysteine + Glycine (R04951, EC 3.4.11.1). Catalysed by leucyl aminopeptidase: BSn5_06915.
- Glutathione disulfide <=> Glutathione. Hydrogen peroxide + 2 Glutathione <=> Glutathione disulfide + 2 H2O (R00274, EC 1.11.1.9). Catalysed by glutathione peroxidase: BSn5_01410.
- Nitroalkane <=> Nitrite. Ethylnitronate + Oxygen + Reduced FMN <=> Acetaldehyde + Nitrite + FMN + H2O (R00025, EC 1.13.12.16). Catalysed by nitronate monooxygenase: BSn5_04040.
- (R)-Malate <=> Pyruvate. (R)-Malate + NAD+ <=> Pyruvate + CO2 + NADH + H+ (R00215, EC 1.1.1.83). Catalysed by tartrate dehydrogenase/decarboxylase / D-malate dehydrogenase: BSn5_13610.
- 4-Hydroxy-2-oxoglutarate <=> Glyoxylate. 4-Hydroxy-2-oxoglutarate <=> Pyruvate + Glyoxylate (R00470, EC 4.1.3.42). Catalysed by 2-dehydro-3-deoxyphosphogluconate aldolase / (4S)-4-hydroxy-2-oxoglutarate aldolase: BSn5_01520.
